UMP biosynthesis I in Nostoc punctiforme
Subsystem of Nostoc-punctiforme (paromita98/RECONSTRUCTION-OF-GENOME-SCALE-METABOLIC-MODEL), a genome-scale metabolic model of Nostoc punctiforme. It holds 11 reactions and 5 genes.

1. hydrogen-carbonate:L-glutamine amido-ligase (ADP-forming, carbamate-phosphorylating), EC 6.3.5.5, 2.7.2.9
   H2O + 2 ATP + L-Glutamine + H2CO3 -> Phosphate + 2 H+ + 2 ADP + L-Glutamate + Carbamoylphosphate  (cytosol)
   Genes: NC_010628_1_1420166_1419066 and NC_010628_1_7167618_7164376

2. Carbamoyl-phosphate:L-aspartate carbamoyltransferase, EC 2.1.3.2
   Carbamoylphosphate + L-Aspartate <-> Phosphate + H+ + N-Carbamoyl-L-aspartate  (cytosol)

3. (S)-Dihydroorotate amidohydrolase, EC 3.5.2.3
   H2O + S-Dihydroorotate <-> H+ + N-Carbamoyl-L-aspartate  (cytosol)
   Genes: NC_010628_1_6624036_6622780 or NC_010628_1_7478048_7479325

4. rxn07456, EC 6.3.5.5, 2.7.2.9
   NH3 + 2 ATP + H2CO3 -> Phosphate + 2 H+ + 2 ADP + Carbamoylphosphate  (cytosol)
   Genes: NC_010628_1_1420166_1419066 and NC_010628_1_7167618_7164376

5. (S)-dihydroorotate:quinone oxidoreductase, EC 1.3.5.2
   S-Dihydroorotate + Ubiquinone-8 -> Orotate + Ubiquinol-8  (cytosol)
   Genes: NC_010628_1_1080571_1081521

6. Orotidine-5'-phosphate:diphosphate phospho-alpha-D-ribosyl-transferase, EC 2.4.2.10
   PRPP + Orotate -> PPi + H+ + Orotidylic acid  (cytosol)

7. orotidine-5'-phosphate carboxy-lyase (UMP-forming), EC 4.1.1.23
   H+ + Orotidylic acid -> CO2 + UMP  (cytosol)

8. 5-fluorouridine monophosphate:diphosphate phospho-alpha-D-ribosyl-transferase, EC 2.4.2.10
   PRPP + 5-FU -> PPi + 5-Fluorouridine monophosphate  (cytosol)

9. dihydroorotate dehydrogenase, EC 1.3.5.2
   S-Dihydroorotate + Menaquinone 7 -> Orotate + mql7  (cytosol)
   Genes: NC_010628_1_1080571_1081521

10. dihydroorotate dehydrogenase, EC 1.3.5.2
   S-Dihydroorotate + methylmenaquinone 7 -> Orotate + methymenaquinol 7  (cytosol)
   Genes: NC_010628_1_1080571_1081521

11. (S)-dihydroorotate:quinone oxidoreductase, EC 1.3.5.2
   S-Dihydroorotate + Chinone -> Orotate + Quinol  (cytosol)
   Genes: NC_010628_1_1080571_1081521

Genes: NC_010628_1_1420166_1419066, NC_010628_1_7167618_7164376, NC_010628_1_6624036_6622780, NC_010628_1_7478048_7479325, NC_010628_1_1080571_1081521